AGORA2 Escherichia coli TW14425: genome-scale metabolic model of Escherichia coli TW14425 (version 2.01)
AGORA2 reconstructs the metabolism of human-associated microbes: drafts from KBase/ModelSEED refined with the DEMETER pipeline (Heinken et al. 2023, PMID 36658342).

The model has 3184 reactions, 2601 metabolites and 912 genes. Metabolites by compartment: cytosol 1493, extracellular space 554, periplasm 554.

Subsystems (reactions, genes):
- Transport, periplasmatic: 1144, 0
- Exchange/demand reaction: 576, 106
- Glycerophospholipid metabolism: 190, 28
- Drug metabolism: 185, 5
- Fatty acid synthesis: 127, 11
- Nucleotide interconversion: 77, 48
- Cell wall biosynthesis: 36, 22
- Reactions with no subsystem: 36, 11
- Arginine and proline metabolism: 35, 29
- Glycolysis/gluconeogenesis: 33, 42
- Lipopolysaccharide biosynthesis: 30, 20
- Valine, leucine, and isoleucine metabolism: 29, 29
- Ubiquinone and other terpenoid-quinone biosynthesis: 28, 17
- Phenylalanine metabolism: 27, 28
- Pentose phosphate pathway: 27, 22
- Citric acid cycle: 25, 33
- Pyruvate metabolism: 24, 36
- Folate metabolism: 24, 21
- Pyrimidine synthesis: 23, 17
- Glycine, serine, alanine, and threonine metabolism: 21, 26
- Methionine and cysteine metabolism: 20, 22
- Vitamin B12 metabolism: 20, 11
- Fructose and mannose metabolism: 19, 22
- Peptide metabolism: 18, 7
- Starch and sucrose metabolism: 18, 14
- NAD metabolism: 18, 16
- Biotin metabolism: 17, 9
- Glyoxylate and dicarboxylate metabolism: 17, 24
- Pentose and glucuronate interconversions: 16, 16
- Terpenoid backbone biosynthesis: 16, 9
- Lysine metabolism: 15, 11
- Vitamin B6 metabolism: 14, 13
- Thiamine metabolism: 14, 14
- Vitamin B2 metabolism: 14, 13
- Purine catabolism: 13, 16
- Aminosugar metabolism: 13, 13
- Purine synthesis: 13, 12
- CoA synthesis: 12, 10
- Histidine metabolism: 12, 9
- Pyrimidine catabolism: 12, 7
- Propanoate metabolism: 11, 14
- Glutamate metabolism: 11, 18
- Tryptophan metabolism: 11, 13
- Galactose metabolism: 11, 13
- Fatty acid oxidation: 10, 8
- Alanine and aspartate metabolism: 10, 13
- Butanoate metabolism: 9, 10
- Heme synthesis: 9, 8
- Glutathione metabolism: 8, 12
- Sulfur metabolism: 8, 10
- Tyrosine metabolism: 7, 9
- Urea cycle: 7, 10
- Ascorbate and aldarate metabolism: 6, 4
- Nitrogen metabolism: 6, 3
- Unassigned: 5, 3
- Nucleotide salvage pathway: 4, 4
- Others: 4, 4
- Cholesterol metabolism: 4, 3
- Bile acid metabolism: 3, 0
- Tetrahydrobiopterin metabolism: 3, 2
- Plant polysaccharide degradation: 3, 1
- Inositol phosphate metabolism: 3, 1
- ROS detoxification: 3, 6
- Aminobenzoate degradation: 2, 2
- Beta-alanine metabolism: 2, 2
- Biosynthesis of siderophore group nonribosomal peptides: 2, 2
- Nucleotide sugar metabolism: 2, 3
- tRNA Charging: 2, 2
- Carbon fixation pathways in prokaryotes: 1, 2
- Benzoate degradation: 1, 0
- Transport, extracellular: 1, 0
- Heparan sulfate degradation: 1, 1
- Miscellaneous: 1, 2
- Squalene and cholesterol synthesis: 1, 1
- Oxidative phosphorylation: 1, 1
- Lipoate metabolism: 1, 2
- Selenoamino acid metabolism: 1, 1
- Naphthalene degradation: 1, 3